Fructose and mannose metabolism in Acinetobacter baumannii OIFC338
Subsystem of AGORA2 Acinetobacter baumannii OIFC338, a genome-scale metabolic model of Acinetobacter baumannii OIFC338, version 2.01. It holds 3 reactions and 4 genes.

- D-Fructose 1-phosphate ⇌ Dihydroxyacetone phosphate + D-Glyceraldehyde in the cytosol. D-Fructose 1-Phosphate D-Glyceraldehyde-3-Phosphate-Lyase (EC 4.1.2.13), encoded by ACIN7338_RS15315. Rhea 30854; KEGG R02568; MetaNetX MNXR99460.
- D-Mannose 1-phosphate ⇌ D-Mannose 6-phosphate in the cytosol. Phosphomannomutase (EC 5.4.2.8), encoded by ACIN7338_RS07775 or ACIN7338_RS10760. Rhea 11143; KEGG R01818; MetaNetX MNXR101729.
- D-Mannose 6-phosphate ⇌ D-Fructose 6-phosphate in the cytosol. Mannose-6-Phosphate Isomerase (EC 5.3.1.8), encoded by ACIN7338_RS11190. KEGG R01819; MetaNetX MNXR101382.

Genes: ACIN7338_RS15315, ACIN7338_RS11190, ACIN7338_RS07775, ACIN7338_RS10760